AGORA2 Streptococcus agalactiae GB00679: Purine synthesis
Organism: Streptococcus agalactiae GB00679
11 reactions and 11 genes.

- N6-(1,2-Dicarboxyethyl)-AMP <=> AMP + Fumarate in the cytosol. adenylsuccinate lyase (EC 4.3.2.2), encoded by (SAG0339_RS113005 or WP_000572887.1) or (SAG0339_RS113005 or WP_000572887.1).
- (S)-2-[5-Amino-1-(5-phospho-D-ribosyl)imidazole-4-carboxamido]succinate <=> 5-Amino-1-(5-Phospho-D-ribosyl)imidazole-4-carboxamide + Fumarate in the cytosol. adenylosuccinate lyase (EC 4.3.2.2), encoded by (SAG0339_RS113005 or WP_000572887.1) or (SAG0339_RS113005 or WP_000572887.1).
- 10-Formyltetrahydrofolate + 5-Amino-1-(5-Phospho-D-ribosyl)imidazole-4-carboxamide <=> 5-Formamido-1-(5-phospho-D-ribosyl)imidazole-4-carboxamide + 5,6,7,8-Tetrahydrofolate in the cytosol. Phosphoribosylaminoimidazolecarboxamide Formyltransferase (EC 2.1.2.3), encoded by 1154930.3.1546_12.peg.
- Water + IMP <=> 5-Formamido-1-(5-phospho-D-ribosyl)imidazole-4-carboxamide in the cytosol. IMP Cyclohydrolase (EC 2.1.2.3, 3.5.4.10), encoded by 1154930.3.1546_12.peg.
- L-glutamine + Water + 5-Phospho-alpha-D-ribose 1-diphosphate => L-glutamate + Diphosphate + 5-Phospho-beta-D-ribosylamine in the cytosol. Glutamine Phosphoribosyldiphosphate Amidotransferase (EC 2.4.2.14), encoded by 1154930.3.1550.peg.
- ATP + Glycine + 5-Phospho-beta-D-ribosylamine => ADP + N1-(5-Phospho-D-ribosyl)glycinamide + proton + hydrogenphosphate in the cytosol. phosphoribosylglycinamide synthetase (EC 6.3.4.13), encoded by 1154930.3.1533.peg.
- 10-Formyltetrahydrofolate + N1-(5-Phospho-D-ribosyl)glycinamide => N2-Formyl-N1-(5-phospho-D-ribosyl)glycinamide + proton + 5,6,7,8-Tetrahydrofolate in the cytosol. phosphoribosylglycinamide formyltransferase, irreversible (EC 2.1.2.2), encoded by 1154930.3.1548_3.peg.
- ATP + N2-Formyl-N1-(5-phospho-D-ribosyl)glycinamide + L-glutamine + Water => ADP + 2-(Formamido)-N1-(5-phospho-D-ribosyl)acetamidine + L-glutamate + proton + hydrogenphosphate in the cytosol. Phosphoribosylformylglycinamidine Synthase (EC 6.3.5.3), encoded by 1154930.3.1551_5_6.peg or 1154930.3.1551_5_6.peg.
- ATP + 2-(Formamido)-N1-(5-phospho-D-ribosyl)acetamidine => ADP + 5-amino-1-(5-phospho-D-ribosyl)imidazole + 2 proton + hydrogenphosphate in the cytosol. phosphoribosylaminoimidazole synthase (EC 6.3.3.1), encoded by 1154930.3.1549_8.peg.
- 5-amino-1-(5-phospho-D-ribosyl)imidazole + ATP + Bicarbonate => 5-amino-1-(5-phospho-D-ribosyl)imidazole-4-carboxylate + ADP + proton + hydrogenphosphate in the cytosol. Phosphoribosylaminoimidazole carboxylase (EC 4.1.1.21), encoded by 1154930.3.1531_9.peg or 1154930.3.1532_22.peg.
- 5-amino-1-(5-phospho-D-ribosyl)imidazole-4-carboxylate + L-aspartate + ATP => (S)-2-[5-Amino-1-(5-phospho-D-ribosyl)imidazole-4-carboxamido]succinate + ADP + proton + hydrogenphosphate in the cytosol. phosphoribosylaminoimidazolesuccinocarboxamide synthase (EC 6.3.2.6), encoded by 1154930.3.1552_10.peg.